EMBL GEMs Turicibacter sanguinis 2789STDY5834851: Pentose phosphate pathway
Organism: Turicibacter sanguinis 2789STDY5834851
8 reactions and 6 genes.
The model file names no subsystems; reactions are grouped by the subsystem or pathway that their identifiers have in BiGG, VMH, KEGG or MetaCyc, so a group may be only a fragment of its pathway.

reaction | equation | compartment | EC | gene rule | PMID
2-dehydro-3-deoxy-phosphogluconate aldolase | 2-Dehydro-3-deoxy-D-gluconate 6-phosphate → Glyceraldehyde 3-phosphate + Pyruvate | cytosol | 4.1.2.55 | WP_055244609.1 | -
Transketolase | Alpha-D-Ribose 5-phosphate + D-Xylulose 5-phosphate ⇌ Glyceraldehyde 3-phosphate + Sedoheptulose 7-phosphate | cytosol | 2.2.1.1 | WP_055276321.1 | -
Transketolase | D-Erythrose 4-phosphate + D-Xylulose 5-phosphate ⇌ D-Fructose 6-phosphate + Glyceraldehyde 3-phosphate | cytosol | 2.2.1.1 | WP_055276321.1 | -
Phosphofructokinase (s7p) | ATP + Sedoheptulose 7-phosphate → ADP + H+ + Sedoheptulose 1,7-bisphosphate | cytosol | 2.7.1.11 | WP_055243861.1 | -
Sedoheptulose 1,7-bisphosphate D-glyceraldehyde-3-phosphate-lyase | Sedoheptulose 1,7-bisphosphate ⇌ Dihydroxyacetone phosphate + D-Erythrose 4-phosphate | cytosol | 4.1.2.13 | - | -
Glucose 6 phosphate isomerase | D-Glucose 6-phosphate ⇌ Beta D glucose 6 phosphate | cytosol | 5.3.1.9 | WP_055244682.1 | -
Ribose-5-phosphate isomerase | Alpha-D-Ribose 5-phosphate ⇌ D-Ribulose 5-phosphate | cytosol | 5.3.1.6 | WP_055275171.1 | -
Ribulose 5-phosphate 3-epimerase | D-Ribulose 5-phosphate ⇌ D-Xylulose 5-phosphate | cytosol | 5.1.3.1 | WP_055274825.1 | -